gapfilled_cpd00220_c0 (C-CoMP-STC/GEM-mit1002): Pantothenate and CoA biosynthesis
Organism: an organism or community that the file does not name
15 reactions and 12 genes.
The model file names no subsystems; reactions are grouped by the subsystem or pathway that their identifiers have in BiGG, VMH, KEGG or MetaCyc, so a group may be only a fragment of its pathway.

1. ATP:pantothenate 4'-phosphotransferase (rxn12510_c0), EC 2.7.1.33
   ATP + PAN => ADP + H+ + 4-phosphopantothenate  (cytosol)
   Genes: 3422

2. (R)-4'-Phosphopantothenate:L-cysteine ligase (rxn09177_c0), EC 6.3.2.5
   CTP + L-Cysteine + 4-phosphopantothenate => PPi + CMP + 2 H+ + (R)-4'-Phosphopantothenoyl-L-cysteine  (cytosol)
   Genes: 44

3. N-[(R)-4'-Phosphopantothenoyl]-L-cysteine carboxy-lyase (rxn02341_c0), EC 4.1.1.36
   H+ + (R)-4'-Phosphopantothenoyl-L-cysteine => CO2 + Phosphopantetheine  (cytosol)
   Genes: 44

4. ATP:pantetheine-4'-phosphate adenylyltransferase (rxn02175_c0), EC 2.7.7.3
   ATP + Phosphopantetheine => PPi + Dephospho-CoA  (cytosol)
   Genes: 54

5. ATP:dephospho-CoA 3'-phosphotransferase (rxn00100_c0), EC 2.7.1.24
   ATP + Dephospho-CoA => ADP + CoA + H+  (cytosol)
   Genes: 2909

6. (R)-4'-Phosphopantothenate:L-cysteine ligase (rxn12512_c0), EC 6.3.2.5, 6.3.2.51
   ATP + L-Cysteine + 4-phosphopantothenate => PPi + AMP + 2 H+ + (R)-4'-Phosphopantothenoyl-L-cysteine  (cytosol)
   Genes: 44

7. ATP:pantothenate 4'-phosphotransferase (rxn03047_c0), EC 2.7.1.33
   ATP + N-Pantothenoylcysteine => ADP + H+ + (R)-4'-Phosphopantothenoyl-L-cysteine  (cytosol)
   Genes: 3422

8. (R)-Pantoate:NADP+ 2-oxidoreductase (rxn01790_c0), EC 1.1.1.169
   NADP + Pantoate <=> NADPH + H+ + 2-Dehydropantoate  (cytosol)
   Genes: 1304 or 1183 or 1998

9. 5,10-Methylenetetrahydrofolate:3-methyl-2-oxobutanoate hydroxymethyltransferase (rxn00912_c0), EC 2.1.2.11
   H2O + 3-Methyl-2-oxobutanoate + 5-10-Methylenetetrahydrofolate <=> Tetrahydrofolate + 2-Dehydropantoate  (cytosol)
   Genes: 3573

10. ATP:pantothenate 4'-phosphotransferase (rxn02128_c0), EC 2.7.1.33, 2.7.1.34
   ATP + Pantetheine => ADP + H+ + Phosphopantetheine  (cytosol)
   Genes: 3422

11. pyruvate:pyruvate acetaldehydetransferase (decarboxylating) (rxn00003_c0), EC 2.2.1.6
   2 Pyruvate + H+ => CO2 + ALCTT  (cytosol)

12. 2,3-Dihydroxy-3-methylbutanoate:NADP+ oxidoreductase (isomerizing) (rxn02186_c0), EC 1.1.1.86
   NADPH + H+ + ALCTT <=> NADP + 2,3-Dihydroxy-isovalerate  (cytosol)
   Genes: 3924

13. 2,3-Dihydroxy-3-methylbutanoate hydro-lyase (rxn00898_c0), EC 4.2.1.9
   2,3-Dihydroxy-isovalerate => H2O + 3-Methyl-2-oxobutanoate  (cytosol)
   Genes: 3920

14. [Acyl-carrier-protein] 4'-pantetheine-phosphohydrolase (rxn06022_c0), EC 3.1.4.14
   H2O + ACP => 2 H+ + Phosphopantetheine + apo-ACP  (cytosol)
   Genes: 2434

15. CoA:apo-[acyl-carrier-protein] pantetheinephosphotransferase (rxn06023_c0), EC 2.7.8.-, 2.7.8.7
   CoA + apo-ACP <=> Adenosine 3-5-bisphosphate + ACP  (cytosol)
   Genes: 772